Nitrotoluene degradation in Listeria monocytogenes serotype 1/2a str. 02-5993
Subsystem of 1196180.3 (emmamglass/PATHGENN), a genome-scale metabolic model of Listeria monocytogenes serotype 1/2a str. 02-5993. It holds 3 reactions and 1 gene.
The model file names no subsystems; reactions are grouped by the subsystem or pathway that their identifiers have in BiGG, VMH, KEGG or MetaCyc, so a group may be only a fragment of its pathway.
Gene identifiers with a prefix, such as bbro:BAU06_06350, appear to be sequence matches in KEGG and can belong to other species.

1. rxn07804 (rxn07804_c), EC 1.-.-.-
   Trinitrotoluene + 2 NADPH + 2 H+ <=> 4-Hydroxylamino-2,6-dinitrotoluene + H2O + 2 NADP  (cytosol)
   Genes: bbro:BAU06_06350

2. rxn07807 (rxn07807_c), EC 1.-.-.-
   2 NADH + 2 H+ + Trinitrotoluene <=> H2O + 2 NAD + 4-Hydroxylamino-2,6-dinitrotoluene  (cytosol)
   Genes: bbro:BAU06_06350

3. rxn07832 (rxn07832_c), EC 1.-.-.-
   2 NADH + 2 H+ + Trinitrotoluene <=> 2-Hydroxylamino-4,6-dinitrotoluene + H2O + 2 NAD  (cytosol)
   Genes: bbro:BAU06_06350